# Cardiolipin Biosynthesis CL(16:0/18:0/18:3(6Z,9Z,12Z)/20:5(5Z,8Z,11Z,14Z,17Z)) (SMP0083602, PW084620)

Organism: Caenorhabditis elegans
Category: Metabolite Pathway / Metabolic

## Summary
Cardiolipin (CL) is an important component of the inner mitochondrial membrane where it constitutes about 20% of the total lipid composition. It is essential for the optimal function of numerous enzymes that are involved in mitochondrial energy metabolism (Wikipedia). Cardiolipin biosynthesis occurs mainly in the mitochondria, but there also exists an alternative synthesis route for CDP-diacylglycerol that takes place in the endoplasmic reticulum. This second route may supplement this pathway. All membrane-localized enzymes are coloured dark green in the image. First, dihydroxyacetone phosphate (or glycerone phosphate) from glycolysis is used by the cytosolic enzyme glycerol-3-phosphate dehydrogenase [NAD(+)] to synthesize sn-glycerol 3-phosphate. Second, the mitochondrial outer membrane enzyme glycerol-3-phosphate acyltransferase esterifies an acyl-group to the sn-1 position of sn-glycerol 3-phosphate to form 1-acyl-sn-glycerol 3-phosphate (lysophosphatidic acid or LPA). Third, the enzyme 1-acyl-sn-glycerol-3-phosphate acyltransferase converts LPA into phosphatidic acid (PA or 1,2-diacyl-sn-glycerol 3-phosphate) by esterifying an acyl-group to the sn-2 position of the glycerol backbone. PA is then transferred to the inner mitochondrial membrane to continue cardiolipin synthesis. Fourth, magnesium-dependent phosphatidate cytidylyltransferase catalyzes the conversion of PA into CDP-diacylglycerol. Fifth, CDP-diacylglycerol--glycerol-3-phosphate 3-phosphatidyltransferase synthesizes phosphatidylglycerophosphate (PGP). Sixth, phosphatidylglycerophosphatase and protein-tyrosine phosphatase dephosphorylates PGP to form phosphatidylglycerol (PG). Last, cardiolipin synthase catalyzes the synthesis of cardiolipin by transferring a phosphatidyl group from a second CDP-diacylglycerol to PG.

## Steps
1. NADH + Dihydroxyacetone phosphate + Hydrogen Ion => NAD + Glycerol 3-phosphate; catalyst: Glycerol-3-phosphate dehydrogenase [NAD(+)], cytoplasmic (gpdh-2)
2. Palmityl-CoA + Glycerol 3-phosphate => Coenzyme A + LPA(16:0/0:0); catalyst: Probable glycerol-3-phosphate acyltransferase, mitochondrial (acl-6)
3. Stearoyl-CoA + LPA(16:0/0:0) => Coenzyme A + PA(16:0/18:0); catalyst: Putative 1-acyl-sn-glycerol-3-phosphate acyltransferase acl-1 (acl-1)
4. Transport: PA(16:0/18:0) [Mitochondrial Outer Membrane] => PA(16:0/18:0) [Mitochondrial Inner Membrane]
5. Cytidine triphosphate + PA(16:0/18:0) => CDP-DG(16:0/18:0) + Pyrophosphate; catalyst: Phosphatidate cytidylyltransferase (cdgs-1); EC 2.7.7.41
6. CDP-DG(16:0/18:0) + Glycerol 3-phosphate => Cytidine monophosphate + PGP(16:0/18:0); catalyst: CDP-diacylglycerol--glycerol-3-phosphate 3-phosphatidyltransferase (pgs-1); EC 2.7.8.5
7. Water + PGP(16:0/18:0) => PG(16:0/18:0) + Phosphate; catalyst: Uncharacterized protein (F13D11.3)
8. CDP-DG(18:3(6Z,9Z,12Z)/20:5(5Z,8Z,11Z,14Z,17Z)) + PG(16:0/18:0) => CL(16:0/18:0/18:3(6Z,9Z,12Z)/20:5(5Z,8Z,11Z,14Z,17Z)) + Cytidine monophosphate; catalyst: Probable cardiolipin synthase (CMP-forming) (crls-1)

## Linked pathways
Glycolysis via Dihydroxyacetone phosphate

## Proteins
Probable glycerol-3-phosphate dehydrogenase 2 (gpdh-2, P34517); Probable cardiolipin synthase (CMP-forming) (crls-1, O01916); Uncharacterized protein (F13D11.3, Q19388); CDP-diacylglycerol--glycerol-3-phosphate 3-phosphatidyltransferase (pgs-1, Q9BL79); Phosphatidate cytidylyltransferase (cdgs-1, P53439); Putative 1-acyl-sn-glycerol-3-phosphate acyltransferase acl-1 (acl-1, Q93841); Probable glycerol-3-phosphate acyltransferase, mitochondrial (acl-6, Q22949)

## Metabolites
CDP-DG(16:0/18:0); CDP-DG(18:3(6Z,9Z,12Z)/20:5(5Z,8Z,11Z,14Z,17Z)); CL(16:0/18:0/18:3(6Z,9Z,12Z)/20:5(5Z,8Z,11Z,14Z,17Z)); Coenzyme A; Cytidine monophosphate; Cytidine triphosphate; Dihydroxyacetone phosphate; Glycerol 3-phosphate; Hydrogen Ion; LPA(16:0/0:0); NAD; NADH; PA(16:0/18:0); PG(16:0/18:0); PGP(16:0/18:0); Palmityl-CoA; Phosphate; Pyrophosphate; Stearoyl-CoA; Water

## References
PMID 22409430, PMID 28978773, PMID 26121959, PMID 7906398, PMID 9851916, PMID 24449268